pentose phosphate pathway (non-oxidative branch) in an organism or community that the file does not name
Subsystem of GCA_042849935.1 (dienerlab/2026_strain_course), a genome-scale metabolic model of an organism or community that the file does not name. It holds 13 reactions and 4 genes.

1. D-ribose-5-phosphate aldose-ketose-isomerase, EC 5.3.1.6
   ribose-5-phosphate <-> D-Ribulose5-phosphate  (cytosol)

2. D-Ribulose-5-phosphate 3-epimerase, EC 5.1.3.1
   D-Ribulose5-phosphate <-> D-Xylulose5-phosphate  (cytosol)
   Genes: BAABZL010000001_1_2658

3. D-Fructose 6-phosphate:D-glyceraldehyde-3-phosphate glycolaldehyde transferase, EC 2.2.1.1
   D-fructose-6-phosphate + Glyceraldehyde3-phosphate <-> D-Xylulose5-phosphate + D-Erythrose4-phosphate  (cytosol)
   Genes: BAABZL010000001_1_4378

4. Sedoheptulose-7-phosphate:D-glyceraldehyde-3-phosphate glycolaldehyde transferase, EC 2.2.1.1
   Glyceraldehyde3-phosphate + Sedoheptulose7-phosphate <-> ribose-5-phosphate + D-Xylulose5-phosphate  (cytosol)
   Genes: BAABZL010000001_1_4378

5. sedoheptulose-7-phosphate:D-glyceraldehyde-3-phosphate glycolaldehydetransferase, EC 2.2.1.1
   ribose-5-phosphate + Aminofructose 6-phosphate <-> Sedoheptulose7-phosphate + Iminoerythrose 4-phosphate  (cytosol)
   Genes: BAABZL010000001_1_4378

6. sedoheptulose-7-phosphate:D-glyceraldehyde-3-phosphate glyceronetransferase, EC 2.2.1.2
   Glyceraldehyde3-phosphate + Sedoheptulose7-phosphate <-> D-fructose-6-phosphate + D-Erythrose4-phosphate  (cytosol)
   Genes: BAABZL010000001_1_5469 or BAABZL010000001_1_870

7. beta-D-Fructose 6-phosphate:D-glyceraldehyde-3-phosphate glycolaldehyde transferase, EC 2.2.1.1
   Glyceraldehyde3-phosphate + 6-O-phosphonato-beta-D-fructofuranose <-> D-Xylulose5-phosphate + D-Erythrose4-phosphate  (cytosol)
   Genes: BAABZL010000001_1_4378

8. D-xylulose-5-phosphate:thiamin diphosphate glycolaldehydetransferase, EC 2.2.1.1
   TPP + D-Xylulose5-phosphate <-> Glyceraldehyde3-phosphate + 2-(1,2-Dihydroxyethyl)-TPP  (cytosol)
   Genes: BAABZL010000001_1_4378

9. Sedoheptulose-7-phosphate:D-glyceraldehyde-3-phosphate glycolaldehyde transferase, EC 2.2.1.1
   Glyceraldehyde3-phosphate + Sedoheptulose7-phosphate <-> D-Xylulose5-phosphate + alpha-D-Ribose 5-phosphate  (cytosol)
   Genes: BAABZL010000001_1_4378

10. D-ribose-5-phosphate aldose-ketose-isomerase, EC 5.3.1.6
   alpha-D-Ribose 5-phosphate <-> D-Ribulose5-phosphate  (cytosol)

11. sedoheptulose-7-phosphate:D-glyceraldehyde-3-phosphate glycolaldehydetransferase, EC 2.2.1.1
   Aminofructose 6-phosphate + alpha-D-Ribose 5-phosphate <-> Sedoheptulose7-phosphate + Iminoerythrose 4-phosphate  (cytosol)
   Genes: BAABZL010000001_1_4378

12. D-Sedoheptulose-7-phosphate:thiamin diphosphate glycolaldehydetransferase, EC 2.2.1.1
   TPP + Sedoheptulose7-phosphate <-> ribose-5-phosphate + 2-(1,2-Dihydroxyethyl)-TPP  (cytosol)
   Genes: BAABZL010000001_1_4378

13. D-Sedoheptulose-7-phosphate:thiamin diphosphate glycolaldehydetransferase, EC 2.2.1.1
   TPP + Sedoheptulose7-phosphate <-> 2-(1,2-Dihydroxyethyl)-TPP + alpha-D-Ribose 5-phosphate  (cytosol)
   Genes: BAABZL010000001_1_4378